One subsystem of bin8.mdl (vicru93/Community-scale-metabolic-modelling-in-AD), a genome-scale metabolic model of an organism or community that the file does not name: 3 reactions and 8 genes.
The model file names no subsystems; reactions are grouped by the subsystem or pathway that their identifiers have in BiGG, VMH, KEGG or MetaCyc, so a group may be only a fragment of its pathway.

1. UDP-N-acetylmuramate:L-alanine ligase (ADP-forming), EC 6.3.2.8
   ATP + L-Alanine + UDP-MurNAc -> ADP + Phosphate + H+ + UDP-N-acetylmuramoyl-L-alanine  (cytosol)
   Genes: bin8_IDBA_re-assembly_contigs.fa_assembly.RAST.CDS.1877 and bin8_IDBA_re-assembly_contigs.fa_assembly.RAST.CDS.282 and bin8_IDBA_re-assembly_contigs.fa_assembly.RAST.CDS.282_mRNA and bin8_IDBA_re-assembly_contigs.fa_assembly.RAST.CDS.1877_mRNA

2. UDP-N-acetylmuramoyl-L-alanine:D-glutamate ligase(ADP-forming), EC 6.3.2.9
   ATP + D-Glutamate + UDP-N-acetylmuramoyl-L-alanine -> ADP + Phosphate + H+ + UDP-N-acetylmuramoyl-L-alanyl-D-glutamate  (cytosol)
   Genes: bin8_IDBA_re-assembly_contigs.fa_assembly.RAST.CDS.1639_mRNA and bin8_IDBA_re-assembly_contigs.fa_assembly.RAST.CDS.1639

3. glutamate racemase, EC 5.1.1.3
   L-Glutamate <-> D-Glutamate  (cytosol)
   Genes: bin8_IDBA_re-assembly_contigs.fa_assembly.RAST.CDS.1188 and bin8_IDBA_re-assembly_contigs.fa_assembly.RAST.CDS.1188_mRNA

Subsystem: D-Glutamine and D-glutamate metabolism